One subsystem of Gut microbiome atlas model msp_0947, a genome-scale metabolic model of [Clostridium] sp. 26 22 (metagenomic species pangenome msp_0947): 12 reactions.
The model file names no subsystems; reactions are grouped by the subsystem or pathway that their identifiers have in BiGG, VMH, KEGG or MetaCyc, so a group may be only a fragment of its pathway.

1. 5,6,7,8-Tetrahydrofolate:NAD+ oxidoreductase, EC 1.5.1.3
   NADH + H+ + Dihydrofolate => NAD + Tetrahydrofolate  (cytosol)

2. Formate:tetrahydrofolate ligase (ADP-forming), EC 3.5.4.9, 6.3.4.3
   ATP + Formate + Tetrahydrofolate => ADP + Phosphate + 10-Formyltetrahydrofolate  (cytosol)

3. 5,10-Methenyltetrahydrofolate 5-hydrolase(decyclizing), EC 3.5.4.9, 6.3.4.3
   H2O + 5-10-Methenyltetrahydrofolate <=> H+ + 10-Formyltetrahydrofolate  (cytosol)

4. 10-Formyltetrahydrofolate:L-methionyl-tRNA N-formyltransferase, EC 2.1.2.9
   10-Formyltetrahydrofolate + L-Methionyl-tRNA => H+ + Tetrahydrofolate + N-Formylmethionyl-tRNA  (cytosol)

5. dihydrofolate reductase, EC 1.5.1.3
   2 NADP + Tetrahydrofolate => 2 NADPH + 2 H+ + Folate  (cytosol)

6. 5,6,7,8-Tetrahydrofolate:NAD+ oxidoreductase, EC 1.5.1.3
   2 NAD + Tetrahydrofolate <=> 2 NADH + 2 H+ + Folate  (cytosol)

7. 5,6,7,8-Tetrahydrofolate:NADP+ oxidoreductase, EC 1.5.1.3
   NADPH + H+ + Dihydrofolate => NADP + Tetrahydrofolate  (cytosol)

8. 5,10-methylenetetrahydrofolate:NADP+ oxidoreductase, EC 1.5.1.5
   NADP + 5-10-Methylenetetrahydrofolate <=> NADPH + 5-10-Methenyltetrahydrofolate  (cytosol)

9. rxn03005, EC 2.1.2.2
   H2O + 5-10-Methenyltetrahydrofolate + GAR => 2 H+ + Tetrahydrofolate + N-Formyl-GAR  (cytosol)

10. Dihydrofolate:NAD+ oxidoreductase, EC 1.5.1.3
   NAD + Dihydrofolate => NADH + H+ + Folate  (cytosol)

11. Dihydrofolate:NADP+ oxidoreductase, EC 1.5.1.3
   NADP + Dihydrofolate => NADPH + H+ + Folate  (cytosol)

12. 5-methyltetrahydrofolate:NAD+ oxidoreductase, EC 1.5.1.20
   NADH + H+ + 5-10-Methylenetetrahydrofolate => NAD + 5-Methyltetrahydrofolate  (cytosol)

Subsystem: One carbon pool by folate